ecModel (SysBioChalmers/EnzymeConstrained_humanModels): Exchange/demand reactions (part 6 of 6)
Organism: Homo sapiens
1411 reactions and 7 genes.

- fatty acid-LD-PE pool [boundary] -> fatty acid-LD-PE pool [extracellular]. (reversible), no gene assigned.